Pseudomonas_mandelii (AuReMe/HoloInteract): putrescine biosynthesis II
Organism: Pseudomonas mandelii
3 reactions and 5 genes.

reaction | equation | compartment | EC | gene rule | PMID
arginine decarboxylase | L-arginine + H+ => agmatine + CO2 | cytosol | - | K3369_RS04090 | -
agmatine deiminase | H2O + agmatine => ammonium + N-carbamoylputrescine | cytosol | - | (K3369_RS02290) or (K3369_RS13835) | -
N-carbamoylputrescine amidase | 2 H+ + N-carbamoylputrescine + H2O => putrescine + CO2 + ammonium | cytosol | - | (K3369_RS02285) or (K3369_RS12290) | -

Genes: K3369_RS02290, K3369_RS13835, K3369_RS04090, K3369_RS02285, K3369_RS12290